Flavonoid, isoflavonoid, and polyphenol metabolism in Escherichia coli EC4100B
Subsystem of AGORA2 Escherichia coli EC4100B, a genome-scale metabolic model of Escherichia coli EC4100B, version 2.01. It holds 23 reactions and 21 genes.

1. S-Adenosyl-L-methionine:zymosterol C-methyltransferase (AMZMT)
   S-Adenosyl-L-methionine + zymosterol <=> S-Adenosyl-L-homocysteine + Fecosterol + H+  (cytosol)
   Genes: ECOL_RS22165 or WP_000816232.1

2. S-Adenosyl-L-methionine: Cycloartenol Methyltransferase (CARTNLMT)
   S-Adenosyl-L-methionine + Cycloartenol <=> 24-Methylenecycloartanol + S-Adenosyl-L-homocysteine + H+  (cytosol)
   Genes: ECOL_RS22165 or WP_000816232.1

3. S-Adenosyl-L-methionine:cytochrome-c-L-lysine N6-methyltransferase (CCLYSMT)
   Protein N6,N6-dimethyl-L-lysine + S-Adenosyl-L-methionine <=> Protein N6,N6,N6-trimethyl-L-lysine + S-Adenosyl-L-homocysteine  (cytosol)
   Genes: ECOL_RS10920

4. S-Adenosyl-L-methionine:calmodulin-L-lysine N6-methyltransferase (CLYSMT)
   S-Adenosyl-L-methionine + Calmodulin L-lysine <=> S-Adenosyl-L-homocysteine + Calmodulin N6-methyl-L-lysine + H+  (cytosol)
   Genes: ECOL_RS10920

5. S-adenosyl-L-methionine:16-methoxy-2,3-dihydro-3-hydroxytabersonine N-methyltransferase (MDHHTMT)
   16-Methoxy-2,3-dihydro-3-hydroxytabersonine + S-Adenosyl-L-methionine <=> S-Adenosyl-L-homocysteine + Deacetoxyvindoline + H+  (cytosol)
   Genes: ECOL_RS14290 or WP_000805455.1

6. S-Adenosyl-L-methionine:5,7,4-trihydroxyflavone 4-O-methyltransferase (SMTHFMT)
   S-Adenosyl-L-methionine + Apigenin <=> Acacetin + S-Adenosyl-L-homocysteine + H+  (cytosol)
   Genes: WP_000098911.1 or ECOL_RS01270

7. hydroxycinnamoyl-CoA:anthocyanidin 3,5-diglucoside 5-O-glucoside-6-O-hydroxycinnamoyltransferase (HCCOAHCLT)
   Caffeoyl-CoA + Pelargonidin 3,5-di-beta-D-glucoside <=> CoA + H+ + Pelargonidin 3-glucoside 5-caffeoylglucoside  (cytosol)
   Genes: ECOL_RS17135

8. hydroxycinnamoyl-CoA:anthocyanidin 3,5-diglucoside 5-O-glucoside-6-O-hydroxycinnamoyltransferase (HCCOAHCMLT)
   Caffeoyl-CoA + Delphinidin 3,5-diglucoside <=> CoA + Delphinidin 3-glucoside 5-caffoyl-glucoside + H+  (cytosol)
   Genes: ECOL_RS17135

9. hydroxycinnamoyl-CoA:anthocyanidin 3,5-diglucoside 5-O-glucoside-6-O-hydroxycinnamoyltransferase (HCCOAHCT)
   4-coumaroyl-CoA(4-) + Pelargonidin 3,5-di-beta-D-glucoside <=> Pelargonidin 3-O-beta-D-glucoside 5-O-(6-coumaroyl-beta-D-glucoside) + CoA  (cytosol)
   Genes: ECOL_RS17135

10. hydroxycinnamoyl-CoA:anthocyanidin 3,5-diglucoside 5-O-glucoside-6-O-hydroxycinnamoyltransferase (HCLCOAHCT)
   4-coumaroyl-CoA(4-) + Delphinidin 3,5-diglucoside <=> Delphinidin 3-O-beta-D-glucoside 5-O-(6-coumaroyl-beta-D-glucoside) + CoA  (cytosol)
   Genes: ECOL_RS17135

11. hydroxycinnamoyl-CoA:anthocyanidin 3,5-diglucoside 5-O-glucoside-6-O-hydroxycinnamoyltransferase (HCMLCOAHCLT)
   Caffeoyl-CoA + Cyanin <=> Cyanidin 3-glucoside 5-caffeoylglucoside + CoA + H+  (cytosol)
   Genes: ECOL_RS17135

12. hydroxycinnamoyl-CoA:anthocyanidin 3,5-diglucoside 5-O-glucoside-6-O-hydroxycinnamoyltransferase (HCMLCOAHCT)
   4-coumaroyl-CoA(4-) + Cyanin <=> Cyanidin 3-O-beta-D-glucoside 5-O-(6-coumaroyl-beta-D-glucoside) + CoA  (cytosol)
   Genes: ECOL_RS17135

13. Kievitone-hydrate hydro-lyase (KVTNHHL)
   Kievitone hydrate <=> H2O + Kievitone  (cytosol)
   Genes: ECOL_RS07545

14. 4-Methylumbelliferyl-acetate acylhydrolase (MBFRLAAH)
   4-Methylumbelliferyl acetate + H2O <=> Acetate + H+ + Hymecromone  (cytosol)
   Genes: ECOL_RS18495 or WP_000801838.1

15. Malonyl-CoA:anthranilate N-malonyltransferase (MCOAMT)
   anthranilate + Malonyl-CoA <=> CoA + N-Malonylanthranilate  (cytosol)
   Genes: ECOL_RS14430 or WP_001186650.1

16. (R)-mandelate:NAD+ 2-oxidoreductase (MNDLTOR)
   NAD+ + (R)-Mandelate <=> Benzoylformate + H+ + NADH  (cytosol)
   Genes: ECOL_RS08540 or WP_001289165.1 or WP_000799956.1

17. quercetin:oxygen 2,3-oxidoreductase (decyclizing) (QRCTNOR)
   O2 + Quercetin <=> 2-Protocatechoylphloroglucinolcarboxylate + carbon monoxide  (cytosol)
   Genes: WP_000639811.1

18. (R)-(+)-Citronellal:NAD+ Oxidoreductase (RCTRNLOR)
   H2O + NAD+ + (R)-(+)-Citronellal <=> Citronellate + 2 H+ + NADH  (cytosol)
   Genes: WP_000799956.1 or WP_001289165.1 or ECOL_RS08540

19. (S)-(-)-Citronellal:NAD+ Oxidoreductase (SCTRNLOR)
   H2O + NAD+ + (S)-3,7-Dimethyloct-6-enal <=> Citronellate + 2 H+ + NADH  (cytosol)
   Genes: WP_000799956.1 or WP_001289165.1 or ECOL_RS08540

20. thiomorpholine-3-carboxylate:NADP+ 5,6-oxidoreductase (TMCOR)
   NADP+ + Thiomorpholine 3-carboxylate <=> 3,4-Dehydrothiomorpholine-3-carboxylate + H+ + NADPH  (cytosol)
   Genes: ECOL_RS21045 or WP_001028095.1

21. thiomorpholine-3-carboxylate:NAD+ 5,6-oxidoreductase (TMRPNCOR)
   NAD+ + Thiomorpholine 3-carboxylate <=> 3,4-Dehydrothiomorpholine-3-carboxylate + H+ + NADH  (cytosol)
   Genes: ECOL_RS21045 or WP_001028095.1

22. violaxanthin-neoxanthin isomerase (epoxide-opening) (VXNTHNNI)
   Violaxanthin <=> Neoxanthin  (cytosol)
   Genes: ECOL_RS13655 or ECOL_RS02820

23. violaxanthin-neoxanthin isomerase (epoxide-opening) (VXTHNNXI)
   9-cis-Neoxanthin <=> 9-cis-Violaxanthin  (cytosol)
   Genes: ECOL_RS02820 or ECOL_RS13655

Genes: ECOL_RS22165, WP_000816232.1, ECOL_RS10920, ECOL_RS17135, ECOL_RS07545, ECOL_RS18495, WP_000801838.1, ECOL_RS14430, WP_001186650.1, ECOL_RS14290, WP_000805455.1, ECOL_RS08540, WP_001289165.1, WP_000799956.1, WP_000639811.1, WP_000098911.1, ECOL_RS01270, ECOL_RS21045, WP_001028095.1, ECOL_RS13655, ECOL_RS02820